One subsystem of 1196176.3 (emmamglass/PATHGENN), a genome-scale metabolic model of Listeria monocytogenes serotype 1/2a str. 88-0478: 3 reactions and 3 genes.
The model file names no subsystems; reactions are grouped by the subsystem or pathway that their identifiers have in BiGG, VMH, KEGG or MetaCyc, so a group may be only a fragment of its pathway.
The model names genes by KEGG entries, such as lmo:lmo1904. These are probably homologs, not this organism's own genes.

- BIOT + ATP -> Biotinyl-5-AMP + PPi in the cytosol. Biotin:CoA ligase (AMP-forming) (EC 6.2.1.11, 6.3.4.10, 6.3.4.11), encoded by lmo:lmo1904 or wci:WS105_0555.
- Apo-[carboxylase] + Biotinyl-5-AMP <-> AMP + 2 H+ + Holo-[carboxylase] in the cytosol. Biotinyl-5'-AMP:apo-[carboxylase] ligase (AMP-forming) (EC 6.3.4.10, 6.3.4.11, 6.3.4.15), encoded by lmo:lmo1904 or wci:WS105_0555.
- 7-8-Diaminononanoate + ATP + CO2 -> Dethiobiotin + ADP + Phosphate + 3 H+ in the cytosol. 7,8-Diaminononanoate:carbon-dioxide cyclo-ligase (EC 6.3.3.3), encoded by sgl:SG1466.

Genes: lmo:lmo1904, wci:WS105_0555, sgl:SG1466

Subsystem: Biotin metabolism